Metabolic pathways - Halobacterium litoreum (part 5 of 5)
KEGG pathway hlu01100
Organism: Halobacterium litoreum (Prokaryotes > Archaea > Methanobacteriota > Halobacterium)
The steps and any description are KEGG's general ones. This genome's genes are matched to them by orthology.

## Further reactions
* AMP <=> Adenine. AMP + Diphosphate <=> Adenine + 5-Phospho-alpha-D-ribose 1-diphosphate (R00190, EC 2.4.2.7). Catalysed by adenine phosphoribosyltransferase: LT972_08265, LT972_10005.
* P1,P4-Bis(5'-adenosyl)tetraphosphate <=> ADP. ADP + ATP <=> Orthophosphate + P1,P4-Bis(5'-adenosyl)tetraphosphate (R00126, EC 2.7.7.53). Catalysed by ATP adenylyltransferase: LT972_02100.
* ATP <=> 3',5'-Cyclic AMP. ATP <=> 3',5'-Cyclic AMP + Diphosphate (R00089, EC 4.6.1.1). Catalysed by adenylate cyclase, class 2: cyaB.
* dATP <=> dADP. dATP + Pyruvate <=> dADP + Phosphoenolpyruvate (R01138, EC 2.7.1.40). Catalysed by pyruvate kinase: pyk.
* dADP <=> dAMP. ATP + dAMP <=> ADP + dADP (R01547, EC 2.7.4.3). Catalysed by adenylate kinase: LT972_02925; adenylate kinase: LT972_07095.
* dAMP <=> Deoxyadenosine. dAMP + H2O <=> Deoxyadenosine + Orthophosphate (R02088, EC 3.1.3.5). Catalysed by 5'/3'-nucleotidase: surE.
* Cob(I)yrinate a,c diamide <=> Adenosyl cobyrinate a,c diamide. Cob(I)yrinate a,c diamide + ATP <=> Adenosyl cobyrinate a,c diamide + Triphosphate (R05220, EC 2.5.1.17). Catalysed by cob(I)alamin adenosyltransferase: LT972_03555.
* 1-(5'-Phosphoribosyl)-5-amino-4-imidazolecarboxamide <=> 5-Amino-4-imidazolecarboxyamide. 1-(5'-Phosphoribosyl)-5-amino-4-imidazolecarboxamide + Diphosphate <=> 5-Amino-4-imidazolecarboxyamide + 5-Phospho-alpha-D-ribose 1-diphosphate (R04378, EC 2.4.2.7). Catalysed by adenine phosphoribosyltransferase: LT972_08265, LT972_10005.
* 2-Oxobutanoate <=> Propanoyl-CoA. 2 Oxidized ferredoxin + 2-Oxobutanoate + CoA <=> 2 Reduced ferredoxin + Propanoyl-CoA + CO2 + 2 H+ (R01199, EC 1.2.7.1). Catalysed by pyruvate ferredoxin oxidoreductase alpha subunit: LT972_04735; pyruvate ferredoxin oxidoreductase beta subunit: LT972_04740.
* D-Fructose <=> D-Fructose 6-phosphate. ATP + D-Fructose <=> ADP + D-Fructose 6-phosphate (R00760, EC 2.7.1.4). Catalysed by fructokinase: LT972_11925.
* D-Fructose <=> D-Fructose 1-phosphate. ATP + D-Fructose <=> ADP + D-Fructose 1-phosphate (R00866, EC 2.7.1.3). Catalysed by ketohexokinase: LT972_07825.
* D-Fructose 1-phosphate <=> Glycerone phosphate. D-Fructose 1-phosphate <=> Glycerone phosphate + D-Glyceraldehyde (R02568, EC 4.1.2.13). Catalysed by fructose-bisphosphate aldolase, class I: LT972_09190; fructose-bisphosphate aldolase / 2-amino-3,7-dideoxy-D-threo-hept-6-ulosonate synthase: LT972_11245.
* beta-D-Glucose <=> beta-D-Glucose 6-phosphate. ATP + beta-D-Glucose <=> ADP + beta-D-Glucose 6-phosphate (R01600, EC 2.7.1.2). Catalysed by glucokinase: LT972_12700.
* CMP <=> Cytidine. CMP + H2O <=> Cytidine + Orthophosphate (R00511, EC 3.1.3.5). Catalysed by 5'/3'-nucleotidase: surE.
* Cytidine <=> Uridine. Cytidine + H2O <=> Uridine + Ammonia (R01878, EC 3.5.4.5). Catalysed by cytidine deaminase: cdd (LT972_08100), LT972_12735.
* CMP <=> Cytidine. ATP + Cytidine <=> ADP + CMP (R00513, EC 2.7.1.48). Catalysed by uridine kinase: udk (LT972_05330).
* CMP <=> Cytidine. UTP + Cytidine <=> UDP + CMP (R00516). Catalysed by uridine kinase: udk.
* CMP <=> Cytidine. GTP + Cytidine <=> GDP + CMP (R00517, EC 2.7.1.48). Catalysed by uridine kinase: udk.
* CMP <=> Cytidine. dATP + Cytidine <=> dADP + CMP (R01548). Catalysed by uridine kinase: udk.
* CMP <=> Cytidine. dGTP + Cytidine <=> dGDP + CMP (R02091). Catalysed by uridine kinase: udk.
* CMP <=> Cytidine. dCTP + Cytidine <=> dCDP + CMP (R02371). Catalysed by uridine kinase: udk.
* CMP <=> Cytidine. dUTP + Cytidine <=> dUDP + CMP (R02372). Catalysed by uridine kinase: udk.
* CDP <=> CMP. ATP + CMP <=> ADP + CDP (R00512, EC 2.7.4.25). Catalysed by CMP/dCMP kinase: LT972_02915.
* dUDP <=> dUMP. ATP + dUMP <=> ADP + dUDP (R02098, EC 2.7.4.9). Catalysed by dTMP kinase: tmk.
* (S)-5-Amino-3-oxohexanoic acid <=> L-3-Aminobutyryl-CoA. (S)-5-Amino-3-oxohexanoic acid + Acetyl-CoA <=> L-3-Aminobutyryl-CoA + Acetoacetate (R10564, EC 2.3.1.247). Catalysed by 3-keto-5-aminohexanoate cleavage enzyme: LT972_00540, LT972_06520.
* L-Serine <=> 5,10-Methylenetetrahydromethanopterin. L-Serine + 5,6,7,8-Tetrahydromethanopterin <=> 5,10-Methylenetetrahydromethanopterin + Glycine + H2O (R09099, EC 2.1.2.1). Catalysed by glycine hydroxymethyltransferase: LT972_04180.
* Heme <=> Heme O. Heme + H2O + trans,trans-Farnesyl diphosphate <=> Heme O + Diphosphate (R07411, EC 2.5.1.141). Catalysed by heme o synthase: cyoE (LT972_09290).
* Heme O <=> Heme A. Heme O + H2O + 2 Acceptor <=> Heme A + 2 Reduced acceptor (R07412, EC 1.17.99.9). Catalysed by heme a synthase: LT972_03345.
* alpha-D-Ribose 1-phosphate <=> D-Ribose 5-phosphate (R01057, EC 5.4.2.2, 5.4.2.7). Catalysed by phosphomannomutase / phosphoglucomutase: glmM; phosphopentomutase: LT972_08125.
* UMP <=> Uridine. UMP + H2O <=> Uridine + Orthophosphate (R00963, EC 3.1.3.5). Catalysed by 5'/3'-nucleotidase: surE.
* UMP <=> Uracil. UMP + Diphosphate <=> Uracil + 5-Phospho-alpha-D-ribose 1-diphosphate (R00966, EC 2.4.2.9). Catalysed by uracil phosphoribosyltransferase: upp (LT972_00200).
* UMP <=> Uridine. UTP + Uridine <=> UDP + UMP (R00967). Catalysed by uridine kinase: udk.
* UMP <=> Uridine. GTP + Uridine <=> GDP + UMP (R00968, EC 2.7.1.48). Catalysed by uridine kinase: udk.
* UMP <=> Uridine. ITP + Uridine <=> IDP + UMP (R00970). Catalysed by uridine kinase: udk.
* UMP <=> Uridine. dGTP + Uridine <=> dGDP + UMP (R01880). Catalysed by uridine kinase: udk.
* UMP <=> Uridine. dTTP + Uridine <=> dTDP + UMP (R02097). Catalysed by uridine kinase: udk.
* UMP <=> Uridine. dCTP + Uridine <=> dCDP + UMP (R02327). Catalysed by uridine kinase: udk.
* UMP <=> Uridine. dUTP + Uridine <=> dUDP + UMP (R02332). Catalysed by uridine kinase: udk.
* Riboflavin <=> FMN. CTP + Riboflavin <=> CDP + FMN (R08574, EC 2.7.1.161). Catalysed by riboflavin kinase, archaea type: LT972_00830.
* Thiamin diphosphate <=> Thiamin triphosphate. Thiamin diphosphate + ADP <=> Thiamin triphosphate + AMP (R11319, EC 2.7.4.3). Catalysed by adenylate kinase: LT972_02925.
* Inositol 1-phosphate <=> myo-Inositol. Inositol 1-phosphate + H2O <=> myo-Inositol + Orthophosphate (R01185, EC 3.1.3.25). Catalysed by myo-inositol-1(or 4)-monophosphatase: LT972_01920, LT972_04370.
* Links Ubiquinol and Ubiquinone. 2 Ubiquinol + Oxygen + 4 H+ <=> 2 Ubiquinone + 2 H2O + 4 H+ (R11325, EC 7.1.1.7). Catalysed by cytochrome bd ubiquinol oxidase subunit I: LT972_06725; cytochrome bd ubiquinol oxidase subunit II: LT972_06730.
* D-Glucuronolactone <=> D-Glucarate. D-Glucuronolactone + NAD+ + 2 H2O <=> D-Glucarate + NADH + H+ (R02957, EC 1.2.1.3). Catalysed by aldehyde dehydrogenase (NAD+): LT972_08460, LT972_13285.
* 5-Dehydro-4-deoxy-D-glucarate <=> 2-Hydroxy-3-oxopropanoate. 5-Dehydro-4-deoxy-D-glucarate <=> Pyruvate + 2-Hydroxy-3-oxopropanoate (R02754, EC 4.1.2.20). Catalysed by 2-dehydro-3-deoxyglucarate aldolase: LT972_11955.
* O-Succinyl-L-homoserine <=> 2-Oxobutanoate. O-Succinyl-L-homoserine + H2O <=> 2-Oxobutanoate + Succinate + Ammonia (R00999, EC 2.5.1.48). Catalysed by cystathionine gamma-synthase: LT972_04525.
* O-Succinyl-L-homoserine <=> L-Homocysteine. O-Succinyl-L-homoserine + Hydrogen sulfide <=> L-Homocysteine + Succinate (R01288, EC 2.5.1.48). Catalysed by cystathionine gamma-synthase: LT972_04525.
* Indole-3-acetaldehyde <=> Indole-3-acetate. Indole-3-acetaldehyde + NAD+ + H2O <=> Indole-3-acetate + NADH + H+ (R02678, EC 1.2.1.3). Catalysed by aldehyde dehydrogenase (NAD+): LT972_08460, LT972_13285.
* L-Formylkynurenine <=> Formylanthranilate. L-Formylkynurenine + H2O <=> Formylanthranilate + L-Alanine (R03936, EC 3.7.1.3). Catalysed by kynureninase: kynU.
* Anthranilate <=> L-Kynurenine. L-Kynurenine + H2O <=> Anthranilate + L-Alanine (R00987, EC 3.7.1.3). Catalysed by kynureninase: kynU.
* 3-Hydroxyanthranilate <=> Cinnavalininate. 2 3-Hydroxyanthranilate + 4 Oxygen <=> Cinnavalininate + 2 Superoxide + 2 Hydrogen peroxide + 2 H+ (R02670, EC 1.11.1.21). Catalysed by catalase-peroxidase: katG.
* Nicotinate D-ribonucleotide <=> Nicotinate. Nicotinate D-ribonucleotide + Diphosphate + ADP + Orthophosphate <=> Nicotinate + 5-Phospho-alpha-D-ribose 1-diphosphate + ATP + H2O + H+ (R01724, EC 6.3.4.21). Catalysed by nicotinate phosphoribosyltransferase: LT972_13160.
* Nicotinate D-ribonucleotide <=> Nicotinate D-ribonucleoside. Nicotinate D-ribonucleotide + H2O <=> Nicotinate D-ribonucleoside + Orthophosphate (R03346, EC 3.1.3.5). Catalysed by 5'/3'-nucleotidase: surE.
* NAD+ <=> NADP+. ATP + NAD+ <=> ADP + NADP+ (R00104, EC 2.7.1.23). Catalysed by NAD+ kinase: LT972_01900, LT972_09920.
* dGDP <=> dGTP. dGTP + Pyruvate <=> dGDP + Phosphoenolpyruvate (R01858, EC 2.7.1.40). Catalysed by pyruvate kinase: pyk.
* dCDP <=> dCMP. ATP + dCMP <=> ADP + dCDP (R01665, EC 2.7.4.25). Catalysed by CMP/dCMP kinase: LT972_02915.
* L-Alanine <=> Pyruvate. L-Alanine + NAD+ + H2O <=> Pyruvate + Ammonia + NADH + H+ (R00396, EC 1.4.1.1). Catalysed by alanine dehydrogenase: LT972_02885, LT972_13635.
* 2,3-Dihydroxytoluene <=> 2-Hydroxy-6-keto-2,4-heptadienoate. 2,3-Dihydroxytoluene + Oxygen <=> 2-Hydroxy-6-keto-2,4-heptadienoate (R04089, EC 1.13.11.2). Catalysed by catechol 2,3-dioxygenase: LT972_11655.
* Indole <=> L-Tryptophan. L-Tryptophan + H2O <=> Indole + Pyruvate + Ammonia (R00673, EC 4.1.99.1). Catalysed by tryptophanase: LT972_14080.
* Indole <=> L-Tryptophan. L-Serine + Indole <=> L-Tryptophan + H2O (R00674, EC 4.2.1.20). Catalysed by tryptophan synthase alpha chain: trpA; tryptophan synthase beta chain: trpB.
* D-Glucono-1,5-lactone <=> D-Glucose. D-Glucose + Quinone <=> D-Glucono-1,5-lactone + Hydroquinone (R00305, EC 1.1.5.9). Catalysed by glucose dehydrogenase: LT972_07055.
* D-Glucono-1,5-lactone <=> beta-D-Glucose. beta-D-Glucose + NAD+ <=> D-Glucono-1,5-lactone + NADH + H+ (R01520, EC 1.1.1.47). Catalysed by glucose 1-dehydrogenase: LT972_05955.
* D-Glucono-1,5-lactone <=> beta-D-Glucose. beta-D-Glucose + NADP+ <=> D-Glucono-1,5-lactone + NADPH + H+ (R01521, EC 1.1.1.47). Catalysed by glucose 1-dehydrogenase: LT972_05955.
* O-Phospho-L-serine <=> L-Cysteine. O-Phospho-L-serine + Hydrogen sulfide <=> L-Cysteine + Orthophosphate (R07274, EC 2.5.1.47). Catalysed by cysteine synthase: LT972_05725, LT972_09715.
* 3-Hydroxy-9,10-secoandrosta-1,3,5(10)-triene-9,17-dione <=> 3,4-Dihydroxy-9,10-secoandrosta-1,3,5(10)-triene-9,17-dione. 3-Hydroxy-9,10-secoandrosta-1,3,5(10)-triene-9,17-dione + Reduced FMN + Oxygen <=> 3,4-Dihydroxy-9,10-secoandrosta-1,3,5(10)-triene-9,17-dione + FMN + H2O (R09819, EC 1.14.14.12). Catalysed by 3-hydroxy-9,10-secoandrosta-1,3,5(10)-triene-9,17-dione monooxygenase reductase component: LT972_06490.
* Thymidine <=> dTMP. ATP + Thymidine <=> ADP + dTMP (R01567, EC 2.7.1.21). Catalysed by thymidine kinase: LT972_04320.
* Thymidine <=> dTMP. dTMP + H2O <=> Thymidine + Orthophosphate (R01569, EC 3.1.3.5). Catalysed by 5'/3'-nucleotidase: surE.
* 3-Oxopimeloyl-CoA <=> Glutaryl-CoA. 3-Oxopimeloyl-CoA + CoA <=> Glutaryl-CoA + Acetyl-CoA (R05586, EC 2.3.1.16). Catalysed by acetyl-CoA acyltransferase: LT972_01155.
* Biotin <=> Biotinyl-5'-AMP. ATP + Biotin <=> Diphosphate + Biotinyl-5'-AMP (R01074, EC 6.3.4.15). Catalysed by BirA family transcriptional regulator, biotin operon repressor / biotin---[acetyl-CoA-carboxylase] ligase: LT972_03640.
* Biotinyl-5'-AMP <=> Holo-[carboxylase]. Biotinyl-5'-AMP + Apo-[carboxylase] <=> AMP + Holo-[carboxylase] (R05145, EC 6.3.4.15). Catalysed by BirA family transcriptional regulator, biotin operon repressor / biotin---[acetyl-CoA-carboxylase] ligase: LT972_03640.
* HCO3- <=> CO2. HCO3- + H+ <=> CO2 + H2O (R10092, EC 4.2.1.1). Catalysed by carbonic anhydrase: LT972_05450.
* S-Adenosyl-L-homocysteine <=> S-Inosyl-L-homocysteine. S-Adenosyl-L-homocysteine + H2O <=> S-Inosyl-L-homocysteine + Ammonia (R00193, EC 3.5.4.28). Catalysed by 5-methylthioadenosine/S-adenosylhomocysteine deaminase: LT972_08945, LT972_13495.
* 4a-Hydroxytetrahydrobiopterin <=> Dihydrobiopterin. 4a-Hydroxytetrahydrobiopterin <=> Dihydrobiopterin + H2O (R04734, EC 4.2.1.96). Catalysed by 4a-hydroxytetrahydrobiopterin dehydratase: LT972_02635.
* gamma-L-Glutamyl-L-cysteine <=> Bis-gamma-glutamylcystine. 2 gamma-L-Glutamyl-L-cysteine + NADP+ <=> Bis-gamma-glutamylcystine + NADPH + H+ (R02742, EC 1.8.1.13). Catalysed by bis-gamma-glutamylcystine reductase: LT972_12075.
* Propanoate <=> Propanoyl-CoA. ATP + Propanoate + CoA <=> ADP + Orthophosphate + Propanoyl-CoA (R00920, EC 6.2.1.13). Catalysed by acetate---CoA ligase (ADP-forming): LT972_07665.
* Propanoate <=> Propanoyl-CoA. ATP + Propanoate + CoA <=> AMP + Diphosphate + Propanoyl-CoA (R00925, EC 6.2.1.1). Catalysed by acetyl-CoA synthetase: acs, LT972_10385, LT972_12220.
* myo-Inositol 4-phosphate <=> myo-Inositol. myo-Inositol 4-phosphate + H2O <=> myo-Inositol + Orthophosphate (R01186, EC 3.1.3.25). Catalysed by myo-inositol-1(or 4)-monophosphatase: LT972_01920, LT972_04370.
* 4-Aminobutyraldehyde <=> 4-Aminobutanoate. 4-Aminobutyraldehyde + NADP+ + H2O <=> 4-Aminobutanoate + NADPH + H+ (R01986, EC 1.2.1.3). Catalysed by aldehyde dehydrogenase (NAD+): LT972_08460, LT972_13285.
* 4-Aminobutyraldehyde <=> 4-Aminobutanoate. 4-Aminobutyraldehyde + NAD+ + H2O <=> 4-Aminobutanoate + NADH + H+ (R02549, EC 1.2.1.3). Catalysed by aldehyde dehydrogenase (NAD+): LT972_08460, LT972_13285.
* Creatinine <=> Creatine. Creatinine + H2O <=> Creatine (R01884, EC 3.5.2.10). Catalysed by creatinine amidohydrolase: LT972_12350.
* sn-Glycerol 3-phosphate <=> Glycerol. ATP + Glycerol <=> ADP + sn-Glycerol 3-phosphate (R00847, EC 2.7.1.30). Catalysed by glycerol kinase: glpK (LT972_07230).
* sn-Glycerol 3-phosphate <=> Glycerone phosphate. sn-Glycerol 3-phosphate + FAD <=> Glycerone phosphate + FADH2 (R00848, EC 1.1.5.3). Catalysed by glycerol-3-phosphate dehydrogenase: glpA (LT972_07235); glycerol-3-phosphate dehydrogenase subunit B: glpB (LT972_07240).
* 1,2-Diacyl-3-alpha-D-glucosyl-sn-glycerol <=> alpha-Kojibiosyldiacylglycerol. UDP-glucose + 1,2-Diacyl-3-alpha-D-glucosyl-sn-glycerol <=> UDP + alpha-Kojibiosyldiacylglycerol (R05164, EC 2.4.1.208). Catalysed by 1,2-diacylglycerol-3-alpha-glucose alpha-1,2-glucosyltransferase: LT972_09755.
* D-Glucose 6-phosphate <=> D-Glucose. ATP + D-Glucose <=> ADP + D-Glucose 6-phosphate (R00299, EC 2.7.1.2). Catalysed by glucokinase: LT972_12700.
* D-Glucose 6-phosphate <=> D-Fructose 6-phosphate (R00771, EC 5.3.1.9). Catalysed by glucose-6-phosphate isomerase: LT972_01480.
* L-Asparagine <=> L-Aspartate. L-Asparagine + H2O <=> L-Aspartate + Ammonia (R00485, EC 3.5.1.1). Catalysed by L-asparaginase / beta-aspartyl-peptidase: LT972_02075.
* ITP <=> IDP. ITP + H2O <=> IDP + Orthophosphate (R00719, EC 3.6.1.73). Catalysed by inosine/xanthosine triphosphatase: LT972_11210.
* ITP <=> IMP. ITP + H2O <=> IMP + Diphosphate (R00720, EC 3.6.1.66). Catalysed by XTP/dITP diphosphohydrolase: rdgB.
* ITP <=> IDP. ATP + IDP <=> ADP + ITP (R00722, EC 2.7.4.6). Catalysed by nucleoside-diphosphate kinase: ndk.
* ADP-ribose <=> D-Ribose 5-phosphate. ADP-ribose + H2O <=> AMP + D-Ribose 5-phosphate (R01054, EC 3.6.1.13, 3.6.1.-). Catalysed by ADP-ribose diphosphatase: LT972_01600, LT972_06915, LT972_13010.
* O-Acetyl-L-homoserine <=> L-Homocysteine. O-Acetyl-L-homoserine + Hydrogen sulfide <=> L-Homocysteine + Acetate (R01287, EC 2.5.1.49). Catalysed by O-acetylhomoserine (thiol)-lyase: LT972_13850.
* D-Xylose <=> D-Xylonolactone. D-Xylose + NAD+ <=> D-Xylonolactone + NADH + H+ (R01429, EC 1.1.1.121, 1.1.1.175). Catalysed by D-xylose 1-dehydrogenase (NADP+, D-xylono-1,5-lactone-forming): LT972_04430.
* D-Xylose <=> D-Xylonolactone. D-Xylose + NADP+ <=> D-Xylonolactone + NADPH + H+ (R01430, EC 1.1.1.179). Catalysed by D-xylose 1-dehydrogenase (NADP+, D-xylono-1,5-lactone-forming): LT972_04430.
* Cob(I)alamin <=> Cobamide coenzyme. ATP + Cob(I)alamin <=> Triphosphate + Cobamide coenzyme (R01492, EC 2.5.1.17). Catalysed by cob(I)alamin adenosyltransferase: LT972_03555.
* Deoxycytidine <=> dCMP. dCMP + H2O <=> Deoxycytidine + Orthophosphate (R01664, EC 3.1.3.5). Catalysed by 5'/3'-nucleotidase: surE.
* Pyridoxal <=> Pyridoxine. Pyridoxine + NADP+ <=> Pyridoxal + NADPH + H+ (R01708, EC 1.1.1.65). Catalysed by pyridoxine 4-dehydrogenase: LT972_12420.
* O-Acetyl-L-homoserine <=> L-Homoserine. Acetyl-CoA + L-Homoserine <=> CoA + O-Acetyl-L-homoserine (R01776, EC 2.3.1.31). Catalysed by homoserine O-acetyltransferase/O-succinyltransferase: metX.
* O-Acetyl-L-homoserine <=> L-Homocysteine. O-Acetyl-L-homoserine + Thiosulfate + Thioredoxin + H+ <=> L-Homocysteine + Sulfite + Thioredoxin disulfide + Acetate (R02026). Catalysed by cystathionine gamma-synthase: LT972_04525; O-acetylhomoserine (thiol)-lyase: LT972_13850.
* Imidazole-4-acetaldehyde <=> Imidazole-4-acetate. Imidazole-4-acetaldehyde + NAD+ + H2O <=> Imidazole-4-acetate + NADH + H+ (R04065, EC 1.2.1.3). Catalysed by aldehyde dehydrogenase (NAD+): LT972_08460, LT972_13285.
* Nicotinamide-beta-riboside <=> Nicotinamide D-ribonucleotide. Nicotinamide D-ribonucleotide + H2O <=> Nicotinamide-beta-riboside + Orthophosphate (R02323, EC 3.1.3.5). Catalysed by 5'/3'-nucleotidase: surE.
* Nicotinamide D-ribonucleotide <=> NAD+. ATP + Nicotinamide D-ribonucleotide <=> Diphosphate + NAD+ (R00137, EC 2.7.7.1). Catalysed by nicotinamide-nucleotide adenylyltransferase: LT972_11285.
* Nicotinamide D-ribonucleotide <=> Nicotinate D-ribonucleotide. Nicotinamide D-ribonucleotide + H2O <=> Nicotinate D-ribonucleotide + Ammonia (R02322, EC 3.5.1.42). Catalysed by nicotinamide-nucleotide amidase: LT972_10960.
* Deoxycytidine <=> Deoxyuridine. Deoxycytidine + H2O <=> Deoxyuridine + Ammonia (R02485, EC 3.5.4.5). Catalysed by cytidine deaminase: cdd, LT972_12735.
* Deoxyuridine <=> dUMP. ATP + Deoxyuridine <=> ADP + dUMP (R02099, EC 2.7.1.21). Catalysed by thymidine kinase: LT972_04320.
* Deoxyuridine <=> dUMP. dUMP + H2O <=> Deoxyuridine + Orthophosphate (R02102, EC 3.1.3.5). Catalysed by 5'/3'-nucleotidase: surE.
* Deoxyuridine <=> Uracil. Deoxyuridine + Orthophosphate <=> Uracil + 2-Deoxy-D-ribose 1-phosphate (R02484, EC 2.4.2.3). Catalysed by uridine phosphorylase: LT972_08095.
* (R)-S-Lactoylglutathione <=> Methylglyoxal. (R)-S-Lactoylglutathione <=> Glutathione + Methylglyoxal (R02530, EC 4.4.1.5). Catalysed by lactoylglutathione lyase: LT972_06375.
* beta-D-Fructose 6-phosphate <=> alpha-D-Glucose 6-phosphate. alpha-D-Glucose 6-phosphate <=> beta-D-Fructose 6-phosphate (R02740, EC 5.3.1.9). Catalysed by glucose-6-phosphate isomerase: LT972_01480.
* 2-Deoxy-D-ribose 1-phosphate <=> 2-Deoxy-D-ribose 5-phosphate (R02749, EC 5.4.2.7). Catalysed by phosphopentomutase: LT972_08125.
* 2-Deoxy-D-ribose 5-phosphate <=> D-Glyceraldehyde 3-phosphate. 2-Deoxy-D-ribose 5-phosphate <=> D-Glyceraldehyde 3-phosphate + Acetaldehyde (R01066, EC 4.1.2.4). Catalysed by deoxyribose-phosphate aldolase: deoC (LT972_02115).
* 3-Oxoacyl-[acyl-carrier protein] <=> (3R)-3-Hydroxyacyl-[acyl-carrier protein]. (3R)-3-Hydroxyacyl-[acyl-carrier protein] + NADP+ <=> 3-Oxoacyl-[acyl-carrier protein] + NADPH + H+ (R02767, EC 1.1.1.100). Catalysed by 3-oxoacyl-[acyl-carrier protein] reductase: LT972_05995.
* XTP <=> Xanthosine 5'-phosphate. XTP + H2O <=> Xanthosine 5'-phosphate + Diphosphate (R02720, EC 3.6.1.66). Catalysed by XTP/dITP diphosphohydrolase: rdgB.
* O-Acetyl-L-homoserine <=> L-Cystathionine. O-Acetyl-L-homoserine + L-Cysteine <=> L-Cystathionine + Acetate (R03217, EC 2.5.1.48). Catalysed by cystathionine gamma-synthase: LT972_04525.
* 4-Trimethylammoniobutanal <=> 4-Trimethylammoniobutanoate. 4-Trimethylammoniobutanal + NAD+ + H2O <=> 4-Trimethylammoniobutanoate + NADH + H+ (R03283, EC 1.2.1.3). Catalysed by aldehyde dehydrogenase (NAD+): LT972_08460, LT972_13285.
* 2',3'-Cyclic AMP <=> 3'-AMP. 2',3'-Cyclic AMP + H2O <=> 3'-AMP (R03537, EC 3.1.4.16). Catalysed by 2',3'-cyclic-nucleotide 2'-phosphodiesterase / 3'-nucleotidase: LT972_03915.
* 3'-AMP <=> Adenosine. 3'-AMP + H2O <=> Adenosine + Orthophosphate (R01562, EC 3.1.3.6). Catalysed by 2',3'-cyclic-nucleotide 2'-phosphodiesterase / 3'-nucleotidase: LT972_03915; 5'/3'-nucleotidase: surE.
* 2',3'-Cyclic UMP <=> 3'-UMP. 2',3'-Cyclic UMP + H2O <=> 3'-UMP (R03538, EC 3.1.4.16). Catalysed by 2',3'-cyclic-nucleotide 2'-phosphodiesterase / 3'-nucleotidase: LT972_03915.
* 3'-UMP <=> Uridine. 3'-UMP + H2O <=> Uridine + Orthophosphate (R01877, EC 3.1.3.6). Catalysed by 2',3'-cyclic-nucleotide 2'-phosphodiesterase / 3'-nucleotidase: LT972_03915; 5'/3'-nucleotidase: surE.
* Carbamate <=> Carbamoyl phosphate. ATP + Carbamate <=> ADP + Carbamoyl phosphate (R01395, EC 6.3.5.5). Catalysed by carbamoyl-phosphate synthase large subunit: carB; carbamoyl-phosphate synthase small subunit: carA.
* L-Selenocysteine <=> L-Alanine + Hydrogen selenide. L-Selenocysteine + Reduced acceptor <=> Hydrogen selenide + L-Alanine + Acceptor (R03599, EC 4.4.1.16). Catalysed by cysteine desulfurase / selenocysteine lyase: LT972_14330.
* Glutaminyl-tRNA <=> L-Glutamyl-tRNA(Gln). Glutaminyl-tRNA + L-Glutamate + Orthophosphate + ADP <=> L-Glutamyl-tRNA(Gln) + L-Glutamine + ATP + H2O (R03905, EC 6.3.5.7). Catalysed by aspartyl-tRNA(Asn)/glutamyl-tRNA(Gln) amidotransferase subunit A: gatA (LT972_07960); aspartyl-tRNA(Asn)/glutamyl-tRNA(Gln) amidotransferase subunit B: gatB (LT972_11070); aspartyl-tRNA(Asn)/glutamyl-tRNA(Gln) amidotransferase subunit C: gatC (LT972_07955); glutamyl-tRNA(Gln) amidotransferase subunit E: gatE (LT972_06210); glutamyl-tRNA(Gln) amidotransferase subunit D: gatD (LT972_02215).
* 2',3'-Cyclic CMP <=> 3'-CMP. 2',3'-Cyclic CMP + H2O <=> 3'-CMP (R03929, EC 3.1.4.16). Catalysed by 2',3'-cyclic-nucleotide 2'-phosphodiesterase / 3'-nucleotidase: LT972_03915.
* 3'-CMP <=> Cytidine. 3'-CMP + H2O <=> Cytidine + Orthophosphate (R02370, EC 3.1.3.6). Catalysed by 2',3'-cyclic-nucleotide 2'-phosphodiesterase / 3'-nucleotidase: LT972_03915; 5'/3'-nucleotidase: surE.
* 5-Hydroxyindoleacetaldehyde <=> 5-Hydroxyindoleacetate. 5-Hydroxyindoleacetaldehyde + NAD+ + H2O <=> 5-Hydroxyindoleacetate + H+ + NADH (R04903, EC 1.2.1.3). Catalysed by aldehyde dehydrogenase (NAD+): LT972_08460, LT972_13285.
* Se-Methyl-L-selenocysteine <=> Methaneselenol. Se-Methyl-L-selenocysteine + H2O <=> Pyruvate + Ammonia + Methaneselenol (R09366, EC 4.4.1.1). Catalysed by cystathionine gamma-lyase: LT972_08315.
* L-Selenocysteine <=> L-Selenocystathionine. O-Phosphorylhomoserine + L-Selenocysteine <=> L-Selenocystathionine + Orthophosphate (R04944, EC 2.5.1.48). Catalysed by cystathionine gamma-synthase: LT972_04525.
* Selenohomocysteine <=> L-Selenomethionine. Selenohomocysteine + 5-Methyltetrahydropteroyltri-L-glutamate <=> L-Selenomethionine + Tetrahydropteroyltri-L-glutamate (R09365, EC 2.1.1.14). Catalysed by 5-methyltetrahydropteroyltriglutamate--homocysteine methyltransferase: LT972_04560, LT972_04565.
* L-Selenomethionine <=> Methaneselenol. L-Selenomethionine + H2O <=> Methaneselenol + Ammonia + 2-Oxobutanoate (R04770, EC 4.4.1.1). Catalysed by cystathionine gamma-lyase: LT972_08315.
* L-Selenomethionine <=> Selenomethionyl-tRNA(Met). ATP + L-Selenomethionine + tRNA(Met) <=> AMP + Diphosphate + Selenomethionyl-tRNA(Met) (R04773, EC 6.1.1.10). Catalysed by methionyl-tRNA synthetase: metG (LT972_11160).
* L-Selenocysteine <=> L-Selenocystathionine. O-Succinyl-L-homoserine + L-Selenocysteine <=> L-Selenocystathionine + Succinate (R04946, EC 2.5.1.48). Catalysed by cystathionine gamma-synthase: LT972_04525.
* 2',3'-Cyclic GMP <=> Guanosine 3'-phosphate. 2',3'-Cyclic GMP + H2O <=> Guanosine 3'-phosphate (R05135, EC 3.1.4.16). Catalysed by 2',3'-cyclic-nucleotide 2'-phosphodiesterase / 3'-nucleotidase: LT972_03915.
* Guanosine 3'-phosphate <=> Guanosine. Guanosine 3'-phosphate + H2O <=> Guanosine + Orthophosphate (R02148, EC 3.1.3.6). Catalysed by 2',3'-cyclic-nucleotide 2'-phosphodiesterase / 3'-nucleotidase: LT972_03915; 5'/3'-nucleotidase: surE.
* trans-3-Chloroacrylic acid <=> trans-3-Chloroallyl aldehyde. trans-3-Chloroallyl aldehyde + H2O <=> trans-3-Chloroacrylic acid + 2 H+ (R05237, EC 1.2.1.3). Catalysed by aldehyde dehydrogenase (NAD+): LT972_08460, LT972_13285.
* cis-3-Chloroacrylic acid <=> cis-3-Chloroallyl aldehyde. cis-3-Chloroallyl aldehyde + H2O <=> cis-3-Chloroacrylic acid + 2 H+ (R05238, EC 1.2.1.3). Catalysed by aldehyde dehydrogenase (NAD+): LT972_08460, LT972_13285.
* Chloroacetic acid <=> Chloroacetaldehyde. Chloroacetaldehyde + NAD+ + H2O <=> Chloroacetic acid + NADH + H+ (R05286, EC 1.2.1.3). Catalysed by aldehyde dehydrogenase (NAD+): LT972_08460, LT972_13285.
* Chloroacetic acid <=> Glycolate. Chloroacetic acid + H2O <=> Glycolate + Hydrochloric acid (R05287, EC 3.8.1.2). Catalysed by 2-haloacid dehalogenase: LT972_12165.
* 4-Chlorocatechol <=> 5-Chloro-2-hydroxymuconic semialdehyde. 4-Chlorocatechol + Oxygen <=> 5-Chloro-2-hydroxymuconic semialdehyde (R05406, EC 1.13.11.2). Catalysed by catechol 2,3-dioxygenase: LT972_11655.
* L-Allothreonine <=> Glycine. L-Allothreonine <=> Glycine + Acetaldehyde (R06171, EC 4.1.2.48). Catalysed by threonine aldolase: LT972_14235.
* (R)-Lipoate <=> Lipoyl-AMP. ATP + (R)-Lipoate <=> Diphosphate + Lipoyl-AMP (R07770, EC 6.3.1.20). Catalysed by lipoate---protein ligase: LT972_11835.
* (S)-2-Aminobutanoate <=> 2-Oxobutanoate. (S)-2-Aminobutanoate + 2-Oxoglutarate <=> 2-Oxobutanoate + L-Glutamate (R10991, EC 2.6.1.42). Catalysed by branched-chain amino acid aminotransferase: LT972_00855, LT972_10875.
* (R)-Lipoate <=> Enzyme N6-(lipoyl)lysine. ATP + (R)-Lipoate + [Lipoyl-carrier protein]-L-lysine <=> Protein N6-(lipoyl)lysine + AMP + Diphosphate (R11143, EC 6.3.1.20). Catalysed by lipoate---protein ligase: LT972_11835.
* (R)-Lipoate <=> Lipoylprotein. ATP + (R)-Lipoate + Glycine cleavage system H <=> Lipoylprotein + AMP + Diphosphate (R12433, EC 6.3.1.20). Catalysed by lipoate---protein ligase: LT972_11835.
* Dihydrolipoate <=> Dihydrolipoyl-AMP. ATP + Dihydrolipoate <=> Dihydrolipoyl-AMP + Diphosphate (R12434). Catalysed by lipoate---protein ligase: LT972_11835.

## Other genes on the map
* ahaH (LT972_00725): ATP synthase archaeal subunit H [K02107]
* LT972_00740: V-type ATP synthase subunit E [K02121]
* LT972_00750: V-type ATP synthase subunit F [K02122]
* LT972_00730: V-type ATP synthase subunit I [K02123]
* ctaD (LT972_09330): cytochrome c oxidase subunit I [K02274; EC 7.1.1.9]
* coxB (LT972_09295): cytochrome c oxidase subunit II [K02275; EC 7.1.1.9]
* LT972_09305: heme-copper oxidase subunit III [K02276; EC 7.1.1.9]
* LT972_08085: FAD-dependent oxidoreductase [K03885; EC 1.6.5.9]
* LT972_09840: FAD-dependent oxidoreductase [K03885; EC 1.6.5.9]
* LT972_10525: glucose 1-dehydrogenase [K22969; EC 1.1.1.47]

## Modules complete in this genome
* Valine/isoleucine biosynthesis, pyruvate => valine / 2-oxobutanoate => isoleucine (M00019)
* Cysteine biosynthesis, serine => cysteine (M00021)
* Tryptophan biosynthesis, chorismate => tryptophan (M00023)
* C10-C20 isoprenoid biosynthesis, bacteria (M00364)
* C10-C20 isoprenoid biosynthesis, archaea (M00365)
* De novo purine biosynthesis, PRPP + glutamine => IMP (M00048)
* Adenine ribonucleotide biosynthesis, IMP => ADP,ATP (M00049)
* De novo pyrimidine biosynthesis, glutamine (+ PRPP) => UMP (M00051)
* Pyrimidine ribonucleotide biosynthesis, UMP => UDP/UTP,CDP/CTP (M00052)
* Deoxyribonucleotide biosynthesis, ADP/GDP/CDP/UDP => dATP/dGTP/dCTP/dUTP (M00053)
* beta-Oxidation, acyl-CoA synthesis (M00086)
* Histidine degradation, histidine => N-formiminoglutamate => glutamate (M00045)
* Succinate dehydrogenase, prokaryotes (M00149)
* Citrate cycle, first carbon oxidation, oxaloacetate => 2-oxoglutarate (M00010)
* Citrate cycle, second carbon oxidation, 2-oxoglutarate => oxaloacetate (M00011)
* Glyoxylate cycle (M00012)
* Glycolysis, core module involving three-carbon compounds (M00002)
* PRPP biosynthesis, ribose-5P => PRPP (M00005)
* Citrate cycle (TCA cycle, Krebs cycle) (M00009)
* Threonine biosynthesis, aspartate => homoserine => threonine (M00018)
* F420 biosynthesis, archaea (M00378)
* Propanoyl-CoA metabolism, propanoyl-CoA => succinyl-CoA (M00741)
* Ornithine biosynthesis, mediated by LysW, glutamate => ornithine (M00763)
* Isoleucine biosynthesis, pyruvate => 2-oxobutanoate (M00535)
* Cytochrome c oxidase, prokaryotes (M00155)
* Glycine cleavage system (M00621)
* Isoleucine biosynthesis, threonine => 2-oxobutanoate => isoleucine (M00570)
* V/A-type ATPase, prokaryotes (M00159)
* Leucine biosynthesis, 2-oxoisovalerate => 2-oxoisocaproate (M00432)
* CAM (Crassulacean acid metabolism), dark (M00168)
* Pyruvate oxidation, pyruvate => acetyl-CoA (M00307)
* C5 isoprenoid biosynthesis, mevalonate pathway, archaea (M00849)
* Arginine biosynthesis, ornithine => arginine (M00844)
* Heme biosynthesis, archaea, siroheme => heme (M00847)
* Pyrimidine deoxyribonucleotide biosynthesis, UDP => dTTP (M00938)
* Coenzyme A biosynthesis, archaea, 2-oxoisovalerate => 4-phosphopantoate => CoA (M00914)
* Pentose bisphosphate pathway (nucleoside degradation), archaea, nucleoside/NMP => 3-PGA/glycerone phosphate (M00968)
* UDP-GlcNAc biosynthesis, prokaryotes, Fru-6P => UDP-GlcNAc (M00909)
* Pyridoxal phosphate biosynthesis, R5P + glyceraldehyde-3P + glutamine => pyridoxal-P (M00916)
* Thiamine biosynthesis, archaea, AIR (+ NAD+) => TMP/TPP (M00896)
* Bacterioruberin biosynthesis, archaea, lycopene => bacterioruberin (M01041)
* UDP-ManNAcA biosynthesis, UDP-GlcNAc => UDP-ManNAcA (M01014)

## Related pathways
* Glycolysis / Gluconeogenesis; Citrate cycle (TCA cycle); Pentose phosphate pathway; Pentose and glucuronate interconversions; Fructose and mannose metabolism; Galactose metabolism; Ascorbate and aldarate metabolism; Fatty acid biosynthesis; Fatty acid degradation; Steroid biosynthesis; Ubiquinone and other terpenoid-quinone biosynthesis; Oxidative phosphorylation; Arginine biosynthesis; Purine metabolism; Pyrimidine metabolism; Alanine, aspartate and glutamate metabolism; Glycine, serine and threonine metabolism; Monobactam biosynthesis; Cysteine and methionine metabolism; Valine, leucine and isoleucine degradation; Valine, leucine and isoleucine biosynthesis; Lysine biosynthesis; Lysine degradation; Arginine and proline metabolism; Histidine metabolism; Tyrosine metabolism; Phenylalanine metabolism; Chlorocyclohexane and chlorobenzene degradation; Benzoate degradation; Tryptophan metabolism; Phenylalanine, tyrosine and tryptophan biosynthesis; Novobiocin biosynthesis; beta-Alanine metabolism; Selenocompound metabolism; Cyanoamino acid metabolism; D-Amino acid metabolism; Glutathione metabolism; Starch and sucrose metabolism; Amino sugar and nucleotide sugar metabolism; Streptomycin biosynthesis; Polyketide sugar unit biosynthesis; Acarbose and validamycin biosynthesis; Exopolysaccharide biosynthesis; Glycerolipid metabolism; Inositol phosphate metabolism; Glycerophospholipid metabolism; alpha-Linolenic acid metabolism; Pyruvate metabolism; Xylene degradation; Chloroalkane and chloroalkene degradation; Glyoxylate and dicarboxylate metabolism; Propanoate metabolism; Butanoate metabolism; C5-Branched dibasic acid metabolism; One carbon pool by folate; Methane metabolism; Carbon fixation by Calvin cycle; Other carbon fixation pathways; Thiamine metabolism; Riboflavin metabolism; Vitamin B6 metabolism; Nicotinate and nicotinamide metabolism; Pantothenate and CoA biosynthesis; Biotin metabolism; Lipoic acid metabolism; Folate biosynthesis; Porphyrin metabolism; Terpenoid backbone biosynthesis; Carotenoid biosynthesis; Pinene, camphor and geraniol degradation; Sesquiterpenoid and triterpenoid biosynthesis; Nitrogen metabolism; Sulfur metabolism; Biosynthesis of various plant secondary metabolites
